One subsystem of Mycoplasmoidaceae_MAG_03_testmultiplegenomes (TheMEMOLab/SalmonMicrobialGenomeAtlas_SMGA), a genome-scale metabolic model of an organism or community that the file does not name: 3 reactions and 5 genes.

1. Alanyl Aminopeptidase (Cys-Gly), EC 3.4.11.1, 3.4.11.2, 3.4.11.23
   L-cysteinylglycine + H2O => L-cysteine + Glycine  (cytosol)
   Genes: Mycoplasmoidaceae_MAG_03__testmultiplegenomes.RAST.CDS.724 or Mycoplasmoidaceae_MAG_03__testmultiplegenomes.RAST.CDS.292 or (Mycoplasmoidaceae_MAG_03__testmultiplegenomes.RAST.CDS.562 or Mycoplasmoidaceae_MAG_03__testmultiplegenomes.RAST.CDS.564)

2. Gamma-glutamyltransferase
   L-cysteinylglycine + L-glutamate => Reduced glutathione + H2O  (cytosol)

3. Glutathione Peroxidase
   2 Reduced glutathione + Hydrogen peroxide => Oxidized glutathione + 2 H2O  (cytosol)
   Genes: Mycoplasmoidaceae_MAG_03__testmultiplegenomes.RAST.CDS.211

Genes: Mycoplasmoidaceae_MAG_03__testmultiplegenomes.RAST.CDS.724, Mycoplasmoidaceae_MAG_03__testmultiplegenomes.RAST.CDS.292, Mycoplasmoidaceae_MAG_03__testmultiplegenomes.RAST.CDS.562, Mycoplasmoidaceae_MAG_03__testmultiplegenomes.RAST.CDS.564, Mycoplasmoidaceae_MAG_03__testmultiplegenomes.RAST.CDS.211

Subsystem: Glutathione metabolism